# Nitrogen metabolism - Rhodococcus sp. RCBS9
KEGG pathway rhrc00910
Organism: Rhodococcus sp. RCBS9 (Prokaryotes > Bacteria > Actinomycetota > Rhodococcus)
The steps and any description are KEGG's general ones. This genome's genes are matched to them by orthology.
Only part of this genome's gene assignments is listed here.
Class: Metabolism > Energy metabolism

[Reactions]
L-Glutamate <=> Ammonia. L-Glutamate + NADP+ + H2O <=> 2-Oxoglutarate + Ammonia + NADPH + H+ (R00248, EC 1.4.1.4). Catalysed by glutamate dehydrogenase (NADP+): gdhA (P0M12_01265).
Formamide => Ammonia + Formate. Formamide + H2O <=> Formate + Ammonia (R00524, EC 3.5.1.49). Catalysed by formamidase: P0M12_20195.
